One subsystem of AGORA2 Enterococcus faecium 504, a genome-scale metabolic model of Enterococcus faecium 504, version 2.01: 22 reactions and 34 genes.

1. acetate kinase, EC 2.7.2.1
   Acetate + ATP <=> Acetyl phosphate + ADP  (cytosol)
   Genes: HMPREF1347_RS05930 or E6A31_RS11830
   MetaNetX MNXR390

2. phosphotransacetylase, EC 2.3.1.8
   Acetyl-CoA + phosphate <=> Acetyl phosphate + CoA  (cytosol)
   Genes: HMPREF1347_RS07545 or WP_002291445.1
   MetaNetX MNXR4502

3. (R)-Acetoin racemase
   (R)-Acetoin <=> (S)-Acetoin  (cytosol)
   Genes: WP_002318857.1 or HMPREF1347_RS14545

4. alcohol dehydrogenase (glycerol), EC 1.1.1.1
   D-Glyceraldehyde + H+ + NADH <=> Glycerol + NAD+  (cytosol)
   Genes: HMPREF1347_RS12175 or WP_002299903.1 or E6A31_RS02965 or WP_002317076.1
   MetaNetX MNXR68334

5. Dihydroxyacetone phosphotransferase, EC 2.7.1.121
   glycerone + Phosphoenolpyruvate => Dihydroxyacetone phosphate + Pyruvate  (cytosol)
   Genes: HMPREF1347_RS09485 or HMPREF1347_RS09485 or HMPREF1347_RS09475 or HMPREF1347_RS09480
   MetaNetX MNXR1539

6. Methylglyoxal Synthase, EC 4.2.3.3
   Dihydroxyacetone phosphate => methylglyoxal + phosphate  (cytosol)
   Genes: WP_002319014.1 or HMPREF1347_RS04880
   Rhea 17940; KEGG R01016; MetaNetX MNXR101551

7. Lactoylglutathione Lyase, EC 4.4.1.5
   Reduced glutathione + methylglyoxal => (R)-S-lactoylglutathionate(1-)  (cytosol)
   Genes: gloA or HMPREF1347_RS14310
   Rhea 19072; KEGG R02530; MetaNetX MNXR100355

8. Hydroxyacylglutathione Hydrolase, EC 3.1.2.6
   H2O + (R)-S-lactoylglutathionate(1-) => Reduced glutathione + H+ + D-lactate  (cytosol)
   Genes: HMPREF1347_RS03655
   Rhea 25248; KEGG R01736; MetaNetX MNXR100353

9. D-Lactate dehydrogenase irreversible, EC 1.1.2.4, 1.1.2.5
   2 Ferricytochrome c + D-lactate => 2 Ferrocytochrome C + 2 H+ + Pyruvate  (cytosol)
   Genes: HMPREF1347_RS04000
   MetaNetX MNXR68632

10. 2-aceto-2-hydroxybutanoate synthase, EC 2.2.1.6
   2-Oxobutanoate + H+ + Pyruvate => (S)-2-Aceto-2-hydroxybutanoate + CO2  (cytosol)
   Genes: WP_002297645.1
   MetaNetX MNXR76182

11. D-Lactate Dehydrogenase, EC 1.1.1.28
   D-lactate + NAD+ <=> H+ + NADH + Pyruvate  (cytosol)
   Genes: HMPREF1347_RS04000 or HMPREF1347_RS04000
   Rhea 16372; KEGG R00704; MetaNetX MNXR101037

12. pyruvate formate lyase, EC 2.3.1.54
   CoA + Pyruvate => Acetyl-CoA + Formate  (cytosol)
   Genes: HMPREF1347_RS05045 or HMPREF1347_RS05040
   MetaNetX MNXR4175

13. acetaldehyde dehydrogenase (acetylating), EC 1.2.1.10
   Acetaldehyde + CoA + NAD+ <=> Acetyl-CoA + H+ + NADH  (cytosol)
   Genes: HMPREF1347_RS12175
   MetaNetX MNXR353

14. Acetyl-CoA:carbon-dioxide ligase (ADP-forming), EC 6.4.1.2
   Acetyl-CoA + Carboxybiotin-carboxyl-carrier protein => Holocarboxylase (biotin covalent bound to Lys residue of apoC) + Malonyl-CoA  (cytosol)
   Genes: HMPREF1347_RS08115 and HMPREF1347_RS08110
   MetaNetX MNXR48676

15. Pyruvate-flavodoxin oxidoreductase (EC 1.2.7.-), EC 1.2.7.1
   Acetyl-CoA + CO2 + Reduced ferredoxin <=> CoA + Oxidized ferredoxin + H+ + Pyruvate  (cytosol)
   Genes: HMPREF1347_RS13425
   MetaNetX MNXR84837

16. pyruvate oxidase, EC 1.2.3.3
   H+ + O2 + phosphate + Pyruvate => Acetyl phosphate + CO2 + Hydrogen peroxide  (cytosol)
   Genes: spxB or HMPREF1347_RS10760
   MetaNetX MNXR4372

17. D-lactate dehydrogenase, EC 1.1.2.4
   D-lactate + Ubiquinone-8 => Pyruvate + Ubiquinol-8  (cytosol)
   Genes: HMPREF1347_RS04000
   MetaNetX MNXR69308

18. S lactate acetaldehyde lyase formate forming
   L-lactate => Acetaldehyde + Formate  (cytosol)
   Genes: HMPREF1347_RS10665

19. L-Lactate dehydrogenase, irreversible
   2 Ferricytochrome c + L-lactate => 2 Ferrocytochrome C + 2 H+ + Pyruvate  (cytosol)
   Genes: E6A31_RS12500 or HMPREF1347_RS14500 or HMPREF1347_RS11235 or E6A31_RS06465

20. L-Lactate dehydrogenase (ubiquinone), EC 1.1.2.3
   L-lactate + Ubiquinone-8 => Pyruvate + Ubiquinol-8  (cytosol)
   Genes: E6A31_RS12500 or HMPREF1347_RS14500 or HMPREF1347_RS11235 or E6A31_RS06465
   MetaNetX MNXR55668

21. L-Lactate dehydrogenase (menaquinone), EC 1.1.2.3
   L-lactate + Menaquinone 8 => Menaquinol 8 + Pyruvate  (cytosol)
   Genes: HMPREF1347_RS14500 or E6A31_RS12500 or E6A31_RS06465 or HMPREF1347_RS11235
   MetaNetX MNXR69304

22. Pyrophosphate:acetate phosphotransferase
   Acetate + Diphosphate => Acetyl phosphate + phosphate  (cytosol)
   Genes: HMPREF1347_RS16045 or arcC
   MetaNetX MNXR8294

Genes: HMPREF1347_RS12175, HMPREF1347_RS08115, HMPREF1347_RS08110, WP_002297645.1, HMPREF1347_RS05930, E6A31_RS11830, WP_002318857.1, HMPREF1347_RS14545, WP_002299903.1, E6A31_RS02965, WP_002317076.1, HMPREF1347_RS09485, HMPREF1347_RS09475, HMPREF1347_RS09480, HMPREF1347_RS04000, HMPREF1347_RS03655, HMPREF1347_RS10665, gloA, HMPREF1347_RS14310, E6A31_RS12500, HMPREF1347_RS14500, HMPREF1347_RS11235, E6A31_RS06465, WP_002319014.1, HMPREF1347_RS04880, HMPREF1347_RS05045, HMPREF1347_RS05040, HMPREF1347_RS13425, HMPREF1347_RS16045, arcC, HMPREF1347_RS07545, WP_002291445.1, spxB, HMPREF1347_RS10760

Subsystem: Pyruvate metabolism